Pathway: Nucleotide metabolism - Companilactobacillus farciminis
KEGG pathway lfm01232
Organism: Companilactobacillus farciminis (Prokaryotes > Bacteria > Bacilli > Companilactobacillus)
Genes are placed on KEGG's reference pathway by orthology. The organism may not use every step.
Class: Pathway map

## Guanine ribonucleotide biosynthesis, IMP => GDP,GTP (module M00050, partly present)
1. IMP => Xanthosine 5'-phosphate. IMP + NAD+ + H2O <=> Xanthosine 5'-phosphate + NADH + H+ (R01130, EC 1.1.1.205). Catalysed by IMP dehydrogenase: LF20184_12210.
2. Xanthosine 5'-phosphate => GMP. ATP + Xanthosine 5'-phosphate + Ammonia <=> AMP + Diphosphate + GMP (R01230, EC 6.3.5.2). Catalysed by GMP synthase (glutamine-hydrolysing): LF20184_01110. Alternatively: ATP + Xanthosine 5'-phosphate + L-Glutamine + H2O <=> AMP + Diphosphate + GMP + L-Glutamate (R01231, EC 6.3.5.2). Catalysed by GMP synthase (glutamine-hydrolysing): LF20184_01110.
3. GMP <=> GDP. ATP + GMP <=> ADP + GDP (R00332, EC 2.7.4.8). Catalysed by guanylate kinase: LF20184_00510, LF20184_05315.
4. GDP <=> GTP. Reaction R00330. No gene is listed for this step.

## Deoxyribonucleotide biosynthesis, ADP/GDP/CDP/UDP => dATP/dGTP/dCTP/dUTP (module M00053, partly present)
1. ADP => dADP. dADP + Thioredoxin disulfide + H2O <=> Thioredoxin + ADP (R02017, EC 1.17.4.1). Catalysed by ribonucleoside-diphosphate reductase alpha chain: LF20184_00480; ribonucleoside-diphosphate reductase beta chain: LF20184_00475.
2. dADP <=> dATP. Reaction R01137. No gene is listed for this step.
3. New starting compound: GDP => dGDP. dGDP + Thioredoxin disulfide + H2O <=> GDP + Thioredoxin (R02019, EC 1.17.4.1). Catalysed by ribonucleoside-diphosphate reductase alpha chain: LF20184_00480; ribonucleoside-diphosphate reductase beta chain: LF20184_00475.
4. dGDP <=> dGTP. Reaction R01857. No gene is listed for this step.
5. New starting compound: CDP => dCDP. dCDP + Thioredoxin disulfide + H2O <=> Thioredoxin + CDP (R02024, EC 1.17.4.1). Catalysed by ribonucleoside-diphosphate reductase alpha chain: LF20184_00480; ribonucleoside-diphosphate reductase beta chain: LF20184_00475.
6. dCDP <=> dCTP. Reaction R02326. No gene is listed for this step.
7. New starting compound: UDP <=> dUDP. dUDP + Thioredoxin disulfide + H2O <=> Thioredoxin + UDP (R02018, EC 1.17.4.1). Catalysed by ribonucleoside-diphosphate reductase alpha chain: LF20184_00480; ribonucleoside-diphosphate reductase beta chain: LF20184_00475.
8. dUDP <=> dUTP. Reaction R02331. No gene is listed for this step.

## Pyrimidine deoxyribonucleotide biosynthesis, UDP => dTTP (module M00938, partly present)
1. UDP <=> dUDP. Reaction R02018 (LF20184_00480, LF20184_00475), as in step 7 of module M00053.
2. dUDP <=> dUTP. Reaction R02331. No gene is listed for this step.
3. dUTP => dUMP. dUTP + H2O <=> dUMP + Diphosphate (R02100, EC 3.6.1.23). Catalysed by dUTP diphosphatase: LF20184_09785.
4. dUMP => dTMP. dUMP + 5,10-Methylenetetrahydrofolate <=> Dihydrofolate + dTMP (R02101, EC 2.1.1.45). Catalysed by thymidylate synthase: LF20184_06990.
5. dTMP => dTDP. ATP + dTMP <=> ADP + dTDP (R02094, EC 2.7.4.9). Catalysed by dTMP kinase: LF20184_09665.
6. dTDP <=> dTTP. Reaction R02093. No gene is listed for this step.

## Adenine ribonucleotide biosynthesis, IMP => ADP,ATP (module M00049, partly present)
1. IMP => N6-(1,2-Dicarboxyethyl)-AMP. GTP + IMP + L-Aspartate <=> GDP + Orthophosphate + N6-(1,2-Dicarboxyethyl)-AMP (R01135, EC 6.3.4.4). Catalysed by adenylosuccinate synthase: LF20184_00370.
2. N6-(1,2-Dicarboxyethyl)-AMP => AMP. N6-(1,2-Dicarboxyethyl)-AMP <=> Fumarate + AMP (R01083, EC 4.3.2.2). Catalysed by adenylosuccinate lyase: LF20184_02900, LF20184_12025.
3. AMP <=> ADP. ATP + AMP <=> 2 ADP (R00127, EC 2.7.4.3). Catalysed by adenylate kinase: LF20184_10215.
4. ADP <=> ATP. Reaction R00331. No gene is listed for this step.

## Pyrimidine ribonucleotide biosynthesis, UMP => UDP/UTP,CDP/CTP (module M00052, partly present)
1. UMP <=> UDP. ATP + UMP <=> ADP + UDP (R00158, EC 2.7.4.22). Catalysed by uridylate kinase: LF20184_05595.
2. UDP <=> UTP. Reaction R00156. No gene is listed for this step.
3. UTP => CTP. ATP + UTP + Ammonia <=> ADP + Orthophosphate + CTP (R00571, EC 6.3.4.2). Catalysed by CTP synthase: LF20184_10505. Alternatively: ATP + UTP + L-Glutamine + H2O <=> ADP + Orthophosphate + CTP + L-Glutamate (R00573, EC 6.3.4.2). Catalysed by CTP synthase: LF20184_10505.
4. CTP <=> CDP. Reaction R00570. No gene is listed for this step.

## Further reactions
- Guanine => Xanthine. Guanine + H2O <=> Xanthine + Ammonia (R01676, EC 3.5.4.3). Catalysed by guanine deaminase: LF20184_07505.
- Adenine <=> AMP. AMP + Diphosphate <=> Adenine + 5-Phospho-alpha-D-ribose 1-diphosphate (R00190, EC 2.4.2.7). Catalysed by adenine phosphoribosyltransferase: LF20184_05735.
- Hypoxanthine => IMP. IMP + Diphosphate <=> Hypoxanthine + 5-Phospho-alpha-D-ribose 1-diphosphate (R01132, EC 2.4.2.8). Catalysed by hypoxanthine phosphoribosyltransferase: LF20184_10410.
- GMP => IMP. IMP + Ammonia + NADP+ <=> GMP + NADPH + H+ (R01134, EC 1.7.1.7). Catalysed by GMP reductase: LF20184_04535.
- Guanine => GMP. GMP + Diphosphate <=> Guanine + 5-Phospho-alpha-D-ribose 1-diphosphate (R01229, EC 2.4.2.22, 2.4.2.8). Catalysed by hypoxanthine phosphoribosyltransferase: LF20184_10410; xanthine phosphoribosyltransferase: LF20184_02890.
- dGMP <=> dGDP. ATP + dGMP <=> ADP + dGDP (R02090, EC 2.7.4.8). Catalysed by guanylate kinase: LF20184_00510, LF20184_05315.
- Cytosine => Uracil. Cytosine + H2O <=> Uracil + Ammonia (R00974, EC 3.5.4.1). Catalysed by cytosine/creatinine deaminase: LF20184_10890.
- Uracil => UMP. UMP + Diphosphate <=> Uracil + 5-Phospho-alpha-D-ribose 1-diphosphate (R00966, EC 2.4.2.9). Catalysed by uracil phosphoribosyltransferase: LF20184_08085; pyrimidine operon attenuation protein / uracil phosphoribosyltransferase: LF20184_06690.
- CMP <=> CDP. ATP + CMP <=> ADP + CDP (R00512, EC 2.7.4.25). Catalysed by CMP/dCMP kinase: LF20184_07085.
- Cytidine => Uridine. Cytidine + H2O <=> Uridine + Ammonia (R01878, EC 3.5.4.5). Catalysed by cytidine deaminase: LF20184_06235.
- dUMP => dUDP. ATP + dUMP <=> ADP + dUDP (R02098, EC 2.7.4.9). Catalysed by dTMP kinase: LF20184_09665.
- Deoxyuridine => dUMP. ATP + Deoxyuridine <=> ADP + dUMP (R02099, EC 2.7.1.21). Catalysed by thymidine kinase: LF20184_08105.
- dCMP <=> dCDP. ATP + dCMP <=> ADP + dCDP (R01665, EC 2.7.4.25). Catalysed by CMP/dCMP kinase: LF20184_07085.
- Deoxycytidine => Deoxyuridine. Deoxycytidine + H2O <=> Deoxyuridine + Ammonia (R02485, EC 3.5.4.5). Catalysed by cytidine deaminase: LF20184_06235.
- Thymidine => dTMP. ATP + Thymidine <=> ADP + dTMP (R01567, EC 2.7.1.21). Catalysed by thymidine kinase: LF20184_08105.
- Xanthine => Xanthosine 5'-phosphate. Xanthosine 5'-phosphate + Diphosphate <=> Xanthine + 5-Phospho-alpha-D-ribose 1-diphosphate (R02142, EC 2.4.2.22, 2.4.2.8). Catalysed by hypoxanthine phosphoribosyltransferase: LF20184_10410; xanthine phosphoribosyltransferase: LF20184_02890.
- ATP => dATP. dATP + Thioredoxin disulfide + H2O <=> ATP + Thioredoxin (R02014, EC 1.17.4.2). Catalysed by ribonucleoside-triphosphate reductase (thioredoxin): LF20184_03520.
- ATP => dATP. ATP + Formate <=> dATP + CO2 + H2O (R11634, EC 1.1.98.6). Catalysed by ribonucleoside-triphosphate reductase (formate): LF20184_04420.
- GTP => dGTP. dGTP + Thioredoxin disulfide + H2O <=> GTP + Thioredoxin (R02020, EC 1.17.4.2). Catalysed by ribonucleoside-triphosphate reductase (thioredoxin): LF20184_03520.
- GTP => dGTP. GTP + Formate <=> dGTP + CO2 + H2O (R11633, EC 1.1.98.6). Catalysed by ribonucleoside-triphosphate reductase (formate): LF20184_04420.
- UTP => dUTP. dUTP + Thioredoxin disulfide + H2O <=> UTP + Thioredoxin (R02023, EC 1.17.4.2). Catalysed by ribonucleoside-triphosphate reductase (thioredoxin): LF20184_03520.
- UTP => dUTP. UTP + Formate <=> dUTP + CO2 + H2O (R11635, EC 1.1.98.6). Catalysed by ribonucleoside-triphosphate reductase (formate): LF20184_04420.
- CTP => dCTP. dCTP + Thioredoxin disulfide + H2O <=> CTP + Thioredoxin (R02022, EC 1.17.4.2). Catalysed by ribonucleoside-triphosphate reductase (thioredoxin): LF20184_03520.
- CTP => dCTP. CTP + Formate <=> dCTP + CO2 + H2O (R11636, EC 1.1.98.6). Catalysed by ribonucleoside-triphosphate reductase (formate): LF20184_04420.
- XTP => Xanthosine 5'-phosphate. XTP + H2O <=> Xanthosine 5'-phosphate + Diphosphate (R02720, EC 3.6.1.66). Catalysed by XTP/dITP diphosphohydrolase: LF20184_09365.
- dITP => 2'-Deoxyinosine 5'-phosphate. dITP + H2O <=> 2'-Deoxyinosine 5'-phosphate + Diphosphate (R03531, EC 3.6.1.66). Catalysed by XTP/dITP diphosphohydrolase: LF20184_09365.
- dAMP <=> dADP. ATP + dAMP <=> ADP + dADP (R01547, EC 2.7.4.3). Catalysed by adenylate kinase: LF20184_10215.
